Pathway: Biosynthesis of secondary metabolites - Thalassoporum mexicanum (part 3 of 3)
KEGG pathway pseu01110
Organism: Thalassoporum mexicanum (Prokaryotes > Bacteria > Cyanobacteriota > Thalassoporum)
Genes are placed on KEGG's reference pathway by orthology. The organism may not use every step.

## Further reactions
- 2-Oxo-5-methylthiopentanoic acid <=> Homomethionine. 2-Oxo-5-methylthiopentanoic acid + L-Amino acid <=> Homomethionine + 2-Oxo acid (R08622, EC 2.6.1.-). Catalysed by branched-chain amino acid aminotransferase: Pse7367_1787.
- 2-Phospho-D-glycerate <=> Phosphoenolpyruvate. 2-Phospho-D-glycerate <=> Phosphoenolpyruvate + H2O (R00658, EC 4.2.1.11). Catalysed by enolase 1/2/3: Pse7367_0786.
- 2-Phospho-D-glycerate <=> 3-Phospho-D-glycerate (R01518, EC 5.4.2.12). Catalysed by 2,3-bisphosphoglycerate-independent phosphoglycerate mutase: Pse7367_0518.
- Ammonia <=> L-Glutamine. L-Glutamine + H2O <=> L-Glutamate + Ammonia (R00256, EC 3.5.1.2, 6.3.5.5). Catalysed by glutaminase: Pse7367_0994; carbamoyl-phosphate synthase large subunit: Pse7367_3647; carbamoyl-phosphate synthase small subunit: Pse7367_2800; phosphoribosylformylglycinamidine synthase subunit PurQ / glutaminase: Pse7367_3498.
- L-Proline <=> (S)-1-Pyrroline-5-carboxylate. L-Proline + NAD+ <=> (S)-1-Pyrroline-5-carboxylate + NADH + H+ (R01248, EC 1.5.1.2). Catalysed by pyrroline-5-carboxylate reductase: Pse7367_1765.
- L-Proline <=> (S)-1-Pyrroline-5-carboxylate. L-Proline + NADP+ <=> (S)-1-Pyrroline-5-carboxylate + NADPH + H+ (R01251, EC 1.5.1.2). Catalysed by pyrroline-5-carboxylate reductase: Pse7367_1765.
- L-Proline <=> (S)-1-Pyrroline-5-carboxylate. L-Proline + Quinone <=> (S)-1-Pyrroline-5-carboxylate + Hydroquinone (R01253, EC 1.5.5.2). Catalysed by RHH-type transcriptional regulator, proline utilization regulon repressor / proline dehydrogenase / delta 1-pyrroline-5-carboxylate dehydrogenase: Pse7367_0890.
- ATP + Glycerol <=> ADP + sn-Glycerol 3-phosphate (R00847, EC 2.7.1.30). Catalysed by glycerol kinase: Pse7367_0842.
- Links D-Glyceraldehyde and D-Glycerate. D-Glyceraldehyde + NAD+ + H2O <=> D-Glycerate + NADH + H+ (R01752, EC 1.2.1.3). Catalysed by aldehyde dehydrogenase (NAD+): Pse7367_2269.
- Phosphatidate <=> CDP-diacylglycerol. CTP + Phosphatidate <=> Diphosphate + CDP-diacylglycerol (R01799, EC 2.7.7.41). Catalysed by phosphatidate cytidylyltransferase: Pse7367_0745.
- Phosphatidate <=> 1-Acyl-sn-glycerol 3-phosphate. Phosphatidate + CoA <=> 1-Acyl-sn-glycerol 3-phosphate + Acyl-CoA (R02241, EC 2.3.1.51). Catalysed by 1-acyl-sn-glycerol-3-phosphate acyltransferase: Pse7367_2953.
- 1,2-Diacyl-sn-glycerol <=> Phosphatidate. ATP + 1,2-Diacyl-sn-glycerol <=> ADP + Phosphatidate (R02240, EC 2.7.1.107). Catalysed by diacylglycerol kinase (ATP): Pse7367_0991.
- ADP <=> ATP. ATP + NDP <=> ADP + Nucleoside triphosphate (R00331, EC 2.7.4.6). Catalysed by nucleoside-diphosphate kinase: Pse7367_2174.
- L-Glutamate 5-semialdehyde <=> L-Glutamyl 5-phosphate. L-Glutamate 5-semialdehyde + Orthophosphate + NADP+ <=> L-Glutamyl 5-phosphate + NADPH + H+ (R03313, EC 1.2.1.41). Catalysed by glutamate-5-semialdehyde dehydrogenase: Pse7367_2213, Pse7367_2405.
- N-Acetyl-L-glutamate 5-semialdehyde <=> N-Acetyl-L-glutamate 5-phosphate. N-Acetyl-L-glutamate 5-semialdehyde + Orthophosphate + NADP+ <=> N-Acetyl-L-glutamate 5-phosphate + NADPH + H+ (R03443, EC 1.2.1.38). Catalysed by N-acetyl-gamma-glutamyl-phosphate reductase: Pse7367_3580.
- S-Adenosylmethioninamine + Putrescine <=> Spermidine. S-Adenosylmethioninamine + Putrescine <=> 5'-Methylthioadenosine + Spermidine (R01920, EC 2.5.1.16). Catalysed by spermidine synthase: Pse7367_2516, Pse7367_3090.
- L-Ornithine <=> L-Proline. L-Ornithine <=> L-Proline + Ammonia (R00671, EC 4.3.1.12). Catalysed by arginine dihydrolase / ornithine cyclodeaminase: Pse7367_1615.
- sn-Glycerol 3-phosphate <=> Glycerone phosphate. sn-Glycerol 3-phosphate + NAD+ <=> Glycerone phosphate + NADH + H+ (R00842, EC 1.1.1.94). Catalysed by glycerol-3-phosphate dehydrogenase (NAD(P)+): Pse7367_0840.
- sn-Glycerol 3-phosphate <=> Glycerone phosphate. sn-Glycerol 3-phosphate + NADP+ <=> Glycerone phosphate + NADPH + H+ (R00844, EC 1.1.1.94). Catalysed by glycerol-3-phosphate dehydrogenase (NAD(P)+): Pse7367_0840.
- sn-Glycerol 3-phosphate <=> Glycerone phosphate. sn-Glycerol 3-phosphate + FAD <=> Glycerone phosphate + FADH2 (R00848, EC 1.1.5.3). Catalysed by glycerol-3-phosphate dehydrogenase: Pse7367_0838.
- sn-Glycerol 3-phosphate <=> 1-Acyl-sn-glycerol 3-phosphate. Acyl phosphate + sn-Glycerol 3-phosphate <=> 1-Acyl-sn-glycerol 3-phosphate + Orthophosphate (R12241, EC 2.3.1.275). Catalysed by acyl phosphate:glycerol-3-phosphate acyltransferase: Pse7367_1847.
- D-Ribulose 5-phosphate <=> D-Xylulose 5-phosphate (R01529, EC 5.1.3.1). Catalysed by ribulose-phosphate 3-epimerase: Pse7367_1128.
- 2-Polyprenyl-6-methoxyphenol <=> 2-Polyprenyl-6-methoxy-1,4-benzoquinone. 2-Polyprenyl-6-methoxyphenol + Oxygen <=> 2-Polyprenyl-6-methoxy-1,4-benzoquinone + H2O (R08773, EC 1.14.13.-). Catalysed by 2-octaprenyl-6-methoxyphenol hydroxylase: Pse7367_2917.
- D-Fructose 6-phosphate <=> D-Fructose 1,6-bisphosphate. ATP + D-Fructose 6-phosphate <=> ADP + D-Fructose 1,6-bisphosphate (R00756, EC 2.7.1.11). Catalysed by ATP-dependent phosphofructokinase / diphosphate-dependent phosphofructokinase: Pse7367_3488.
- D-Fructose 1,6-bisphosphate <=> Glycerone phosphate + D-Glyceraldehyde 3-phosphate (R01068, EC 4.1.2.13). Catalysed by fructose-bisphosphate aldolase, class I: Pse7367_1158.
- D-Glyceraldehyde 3-phosphate <=> Glycerone phosphate (R01015, EC 5.3.1.1). Catalysed by triosephosphate isomerase (TIM): Pse7367_1201.
- D-Glyceraldehyde 3-phosphate <=> 3-Phospho-D-glyceroyl phosphate. D-Glyceraldehyde 3-phosphate + Orthophosphate + NAD+ <=> 3-Phospho-D-glyceroyl phosphate + NADH + H+ (R01061, EC 1.2.1.12, 1.2.1.59). Catalysed by glyceraldehyde 3-phosphate dehydrogenase (phosphorylating): Pse7367_1416; glyceraldehyde-3-phosphate dehydrogenase (NAD(P)+) (phosphorylating): Pse7367_0081.
- D-Glyceraldehyde 3-phosphate <=> 3-Phospho-D-glyceroyl phosphate. D-Glyceraldehyde 3-phosphate + Orthophosphate + NADP+ <=> 3-Phospho-D-glyceroyl phosphate + NADPH + H+ (R01063, EC 1.2.1.59). Catalysed by glyceraldehyde-3-phosphate dehydrogenase (NAD(P)+) (phosphorylating): Pse7367_0081.
- D-Glyceraldehyde 3-phosphate + D-Fructose 6-phosphate <=> D-Erythrose 4-phosphate + D-Xylulose 5-phosphate. D-Fructose 6-phosphate + D-Glyceraldehyde 3-phosphate <=> D-Erythrose 4-phosphate + D-Xylulose 5-phosphate (R01067, EC 2.2.1.1). Catalysed by transketolase: Pse7367_0242.
- D-Glyceraldehyde 3-phosphate + Sedoheptulose 7-phosphate <=> D-Xylulose 5-phosphate + D-Ribose 5-phosphate. Sedoheptulose 7-phosphate + D-Glyceraldehyde 3-phosphate <=> D-Ribose 5-phosphate + D-Xylulose 5-phosphate (R01641, EC 2.2.1.1). Catalysed by transketolase: Pse7367_0242.
- D-Ribose 5-phosphate <=> 5-Phospho-alpha-D-ribose 1-diphosphate. ATP + D-Ribose 5-phosphate <=> AMP + 5-Phospho-alpha-D-ribose 1-diphosphate (R01049, EC 2.7.6.1). Catalysed by ribose-phosphate pyrophosphokinase: Pse7367_1065.
- D-Ribose 5-phosphate <=> D-Ribulose 5-phosphate (R01056, EC 5.3.1.6). Catalysed by ribose 5-phosphate isomerase A: Pse7367_1184.
- D-Glyceraldehyde 3-phosphate + Sedoheptulose 7-phosphate <=> D-Erythrose 4-phosphate + D-Fructose 6-phosphate. Sedoheptulose 7-phosphate + D-Glyceraldehyde 3-phosphate <=> D-Erythrose 4-phosphate + D-Fructose 6-phosphate (R08575, EC 2.2.1.2). Catalysed by transaldolase: Pse7367_3560.
- D-Fructose 6-phosphate <=> D-Fructose 1,6-bisphosphate. D-Fructose 1,6-bisphosphate + H2O <=> D-Fructose 6-phosphate + Orthophosphate (R00762, EC 3.1.3.11). Catalysed by fructose-1,6-bisphosphatase I: Pse7367_2792; fructose-1,6-bisphosphatase II / sedoheptulose-1,7-bisphosphatase: Pse7367_2881.
- D-Fructose 6-phosphate <=> D-Fructose 1,6-bisphosphate. Diphosphate + D-Fructose 6-phosphate <=> Orthophosphate + D-Fructose 1,6-bisphosphate (R00764, EC 2.7.1.90). Catalysed by ATP-dependent phosphofructokinase / diphosphate-dependent phosphofructokinase: Pse7367_3488.
- 2-Oxoadipate <=> Glutaryl-CoA. 2-Oxoadipate + CoA + NAD+ <=> Glutaryl-CoA + CO2 + NADH + H+ (R01933, EC 1.2.1.-). Catalysed by dihydrolipoyl dehydrogenase: Pse7367_0892.
- Indole <=> L-Tryptophan. L-Serine + Indole <=> L-Tryptophan + H2O (R00674, EC 4.2.1.20). Catalysed by tryptophan synthase alpha chain: Pse7367_1509; tryptophan synthase beta chain: Pse7367_3531.
- S-Adenosyl-L-methionine <=> S-Adenosylmethioninamine. S-Adenosyl-L-methionine + H+ <=> S-Adenosylmethioninamine + CO2 (R00178, EC 4.1.1.50). Catalysed by S-adenosylmethionine decarboxylase: Pse7367_2517.
- Urea-1-carboxylate <=> CO2. Urea-1-carboxylate + H2O <=> 2 CO2 + 2 Ammonia (R00005, EC 3.5.1.54). Catalysed by allophanate hydrolase: Pse7367_1913.
- L-Arginine <=> Agmatine. L-Arginine <=> Agmatine + CO2 (R00566, EC 4.1.1.19). Catalysed by arginine decarboxylase: Pse7367_0331.
- Agmatine <=> N-Carbamoylputrescine. Agmatine + H2O <=> N-Carbamoylputrescine + Ammonia (R01416, EC 3.5.3.12). Catalysed by agmatine deiminase: Pse7367_3091.
- Isocitrate <=> 2-Oxoglutarate. Isocitrate + NAD+ <=> 2-Oxoglutarate + CO2 + NADH + H+ (R00709, EC 1.1.1.41). Catalysed by isocitrate dehydrogenase (NAD+): Pse7367_0767.
- (S)-Malate <=> Fumarate. (S)-Malate <=> Fumarate + H2O (R01082, EC 4.2.1.2). Catalysed by fumarate hydratase, class II: Pse7367_1039.
- D-Glucose 1-phosphate <=> alpha-D-Glucose 6-phosphate (R00959, EC 5.4.2.2). Catalysed by phosphoglucomutase: Pse7367_2768.
- alpha-D-Glucose 6-phosphate <=> beta-D-Glucose 6-phosphate (R02739, EC 5.3.1.9). Catalysed by glucose-6-phosphate isomerase: Pse7367_0967.
- beta-D-Glucose 6-phosphate <=> D-Glucono-1,5-lactone 6-phosphate. beta-D-Glucose 6-phosphate + NADP+ <=> D-Glucono-1,5-lactone 6-phosphate + NADPH + H+ (R02736, EC 1.1.1.363, 1.1.1.49). Catalysed by glucose-6-phosphate 1-dehydrogenase: Pse7367_0737.
- D-Glucono-1,5-lactone 6-phosphate <=> 6-Phospho-D-gluconate. D-Glucono-1,5-lactone 6-phosphate + H2O <=> 6-Phospho-D-gluconate (R02035, EC 3.1.1.31). Catalysed by 6-phosphogluconolactonase: Pse7367_2855.
- 6-Phospho-D-gluconate <=> D-Ribulose 5-phosphate. 6-Phospho-D-gluconate + NADP+ <=> D-Ribulose 5-phosphate + CO2 + NADPH + H+ (R01528, EC 1.1.1.44). Catalysed by 6-phosphogluconate dehydrogenase: Pse7367_0601.
- 6-Phospho-D-gluconate <=> D-Ribulose 5-phosphate. 6-Phospho-D-gluconate + NAD+ <=> D-Ribulose 5-phosphate + CO2 + NADH + H+ (R10221, EC 1.1.1.343). Catalysed by 6-phosphogluconate dehydrogenase: Pse7367_0601.
- beta-D-Glucose 6-phosphate <=> D-Glucono-1,5-lactone 6-phosphate. beta-D-Glucose 6-phosphate + NAD+ <=> D-Glucono-1,5-lactone 6-phosphate + NADH + H+ (R10907, EC 1.1.1.363). Catalysed by glucose-6-phosphate 1-dehydrogenase: Pse7367_0737.
- alpha-D-Glucose 6-phosphate <=> beta-D-Fructose 6-phosphate (R02740, EC 5.3.1.9). Catalysed by glucose-6-phosphate isomerase: Pse7367_0967.
- alpha-D-Glucose 6-phosphate <=> D-Fructose 6-phosphate (R13199, EC 5.3.1.9). Catalysed by glucose-6-phosphate isomerase: Pse7367_0967.
- D-Glucose 1-phosphate <=> D-Glucose 6-phosphate (R08639, EC 5.4.2.2). Catalysed by phosphoglucomutase: Pse7367_2768.
- D-Glucose 6-phosphate <=> D-Glucose. ATP + D-Glucose <=> ADP + D-Glucose 6-phosphate (R00299, EC 2.7.1.2). Catalysed by glucokinase: Pse7367_2883.
- D-Glucose 6-phosphate <=> D-Fructose 6-phosphate (R00771, EC 5.3.1.9). Catalysed by glucose-6-phosphate isomerase: Pse7367_0967.
- 1D-myo-Inositol 3-phosphate <=> myo-Inositol. 1D-myo-Inositol 3-phosphate + H2O <=> myo-Inositol + Orthophosphate (R01187, EC 3.1.3.25). Catalysed by myo-inositol-1(or 4)-monophosphatase: Pse7367_0472, Pse7367_2227.
- Starch <=> D-Glucose 1-phosphate. Starch + Orthophosphate <=> Amylose + D-Glucose 1-phosphate (R02111, EC 2.4.1.1). Catalysed by glycogen phosphorylase: Pse7367_1013, Pse7367_1041; 4-alpha-glucanotransferase: Pse7367_2593.
- Starch <=> Maltose + Dextrin. Starch <=> Dextrin + Maltose (R02112, EC 3.2.1.133). Catalysed by cyclomaltodextrinase / maltogenic alpha-amylase / neopullulanase: Pse7367_2419.
- Maltodextrin <=> Maltose. Maltodextrin + H2O <=> Maltose (R11262, EC 3.2.1.133). Catalysed by cyclomaltodextrinase / maltogenic alpha-amylase / neopullulanase: Pse7367_2419.
- Succinate <=> Fumarate. Quinone + Succinate <=> Hydroquinone + Fumarate (R02164, EC 1.3.5.1). Catalysed by succinate dehydrogenase flavoprotein subunit: Pse7367_0136; succinate dehydrogenase iron-sulfur subunit: Pse7367_2871; succinate dehydrogenase cytochrome b subunit: Pse7367_2872.
- gamma-Carotene <=> Chlorobactene. gamma-Carotene + 2 Acceptor <=> Chlorobactene + 2 Reduced acceptor (R07541, EC 1.3.99.39). Catalysed by carotenoid phi-ring synthase / carotenoid chi-ring synthase: Pse7367_3429.
- (2'S)-Deoxymyxol 2'-alpha-L-fucoside <=> (3R,2'S)-Myxol 2'-alpha-L-fucoside (R07556, EC 1.14.13.-). Catalysed by beta-carotene hydroxylase: Pse7367_1677.
- Geranyl diphosphate <=> all-trans-Nonaprenyl diphosphate. Geranyl diphosphate + 7 Isopentenyl diphosphate <=> all-trans-Nonaprenyl diphosphate + 7 Diphosphate (R09250, EC 2.5.1.84). Catalysed by all-trans-nonaprenyl-diphosphate synthase: Pse7367_3398.
- Links Echinenone and 3'-Hydroxyechinenone. Echinenone + 2 Reduced ferredoxin + H+ + Oxygen <=> 3'-Hydroxyechinenone + 2 Oxidized ferredoxin + H2O (R07561, EC 1.14.13.-). Catalysed by beta-carotene hydroxylase: Pse7367_1677.
- Penicillin <=> Penicilloic acid. Penicillin + H2O <=> Penicilloic acid (R06363, EC 3.5.2.6). Catalysed by beta-lactamase class A: Pse7367_0535, Pse7367_3544.
- Fe-coproporphyrin III <=> Coproporphyrin III. Fe-coproporphyrin III + 2 H+ <=> Coproporphyrin III + Fe2+ (R11329, EC 4.99.1.9). Catalysed by protoporphyrin/coproporphyrin ferrochelatase: Pse7367_3228.
- Aminofructose 6-phosphate <=> Iminoerythrose 4-phosphate. Aminofructose 6-phosphate + D-Ribose 5-phosphate <=> Iminoerythrose 4-phosphate + Sedoheptulose 7-phosphate (R06590, EC 2.2.1.1). Catalysed by transketolase: Pse7367_0242.
- AMP <=> ADP. ATP + AMP <=> 2 ADP (R00127, EC 2.7.4.3). Catalysed by adenylate kinase: Pse7367_1098, Pse7367_3535.
- IMP <=> 1-(5'-Phosphoribosyl)-5-formamido-4-imidazolecarboxamide. IMP + H2O <=> 1-(5'-Phosphoribosyl)-5-formamido-4-imidazolecarboxamide (R01127, EC 3.5.4.10). Catalysed by phosphoribosylaminoimidazolecarboxamide formyltransferase / IMP cyclohydrolase: Pse7367_1019.
- IMP <=> Xanthosine 5'-phosphate. IMP + NAD+ + H2O <=> Xanthosine 5'-phosphate + NADH + H+ (R01130, EC 1.1.1.205). Catalysed by IMP dehydrogenase: Pse7367_0965.
- Xanthosine 5'-phosphate <=> Xanthosine. Xanthosine 5'-phosphate + H2O <=> Xanthosine + Orthophosphate (R02719, EC 3.1.3.5). Catalysed by 5'/3'-nucleotidase: Pse7367_0538, Pse7367_0637.
- L-Asparagine <=> L-Aspartate. L-Asparagine + H2O <=> L-Aspartate + Ammonia (R00485, EC 3.5.1.1). Catalysed by L-asparaginase: Pse7367_0796; L-asparaginase / beta-aspartyl-peptidase: Pse7367_0780.
- Sulfate <=> Adenylyl sulfate. ATP + Sulfate <=> Diphosphate + Adenylyl sulfate (R00529, EC 2.7.7.4). Catalysed by sulfate adenylyltransferase: Pse7367_3142.
- (S)-Lactate <=> Pyruvate. (S)-Lactate + NAD+ <=> Pyruvate + NADH + H+ (R00703, EC 1.1.1.27). Catalysed by L-lactate dehydrogenase: Pse7367_2628.
- Ethanol <=> Acetaldehyde. Ethanol + NADP+ <=> Acetaldehyde + NADPH + H+ (R00746, EC 1.1.1.2). Catalysed by alcohol/geraniol dehydrogenase (NADP+): Pse7367_0781.
- 5-Phosphoribosylamine <=> 5-Phospho-alpha-D-ribose 1-diphosphate. 5-Phosphoribosylamine + Diphosphate + L-Glutamate <=> L-Glutamine + 5-Phospho-alpha-D-ribose 1-diphosphate + H2O (R01072, EC 2.4.2.14). Catalysed by amidophosphoribosyltransferase: Pse7367_2880.
- L-Leucine <=> 4-Methyl-2-oxopentanoate. L-Leucine + 2-Oxoglutarate <=> 4-Methyl-2-oxopentanoate + L-Glutamate (R01090, EC 2.6.1.42). Catalysed by branched-chain amino acid aminotransferase: Pse7367_1787.
- beta-D-Glucose <=> beta-D-Glucose 6-phosphate. ATP + beta-D-Glucose <=> ADP + beta-D-Glucose 6-phosphate (R01600, EC 2.7.1.2). Catalysed by glucokinase: Pse7367_2883.
- beta-D-Glucose <=> beta-D-Glucose 6-phosphate. Polyphosphate + beta-D-Glucose <=> Polyphosphate + beta-D-Glucose 6-phosphate (R02187, EC 2.7.1.63). Catalysed by polyphosphate glucokinase: Pse7367_2358.
- alpha-D-Glucose <=> alpha-D-Glucose 6-phosphate. ATP + alpha-D-Glucose <=> ADP + alpha-D-Glucose 6-phosphate (R01786, EC 2.7.1.2). Catalysed by glucokinase: Pse7367_2883.
- alpha-D-Glucose <=> alpha-D-Glucose 6-phosphate. Polyphosphate + alpha-D-Glucose <=> Polyphosphate + alpha-D-Glucose 6-phosphate (R02189, EC 2.7.1.63). Catalysed by polyphosphate glucokinase: Pse7367_2358.
- N-Acetylornithine <=> N-Acetyl-L-glutamate 5-semialdehyde. N-Acetylornithine + 2-Oxoglutarate <=> N-Acetyl-L-glutamate 5-semialdehyde + L-Glutamate (R02283, EC 2.6.1.11). Catalysed by acetylornithine/N-succinyldiaminopimelate aminotransferase: Pse7367_3291.
- Bilirubin <=> Biliverdin. Bilirubin + NAD+ <=> Biliverdin + NADH + H+ (R02391, EC 1.3.1.24). Catalysed by biliverdin reductase: Pse7367_2209.
- Bilirubin <=> Biliverdin. Bilirubin + NADP+ <=> Biliverdin + NADPH + H+ (R02393, EC 1.3.1.24). Catalysed by biliverdin reductase: Pse7367_2209.
- Prunasin <=> Mandelonitrile. Prunasin + H2O <=> Mandelonitrile + D-Glucose (R02558, EC 3.2.1.21). Catalysed by beta-glucosidase: Pse7367_2677.
- Prunasin <=> Amygdalin. Prunasin + D-Glucose <=> Amygdalin + H2O (R02985, EC 3.2.1.21). Catalysed by beta-glucosidase: Pse7367_2677.
- 5-Phosphoribosylamine <=> 5'-Phosphoribosylglycinamide. ATP + 5-Phosphoribosylamine + Glycine <=> ADP + Orthophosphate + 5'-Phosphoribosylglycinamide (R04144, EC 6.3.4.13). Catalysed by phosphoribosylamine---glycine ligase: Pse7367_2700.
- 5'-Phosphoribosylglycinamide <=> 5'-Phosphoribosyl-N-formylglycinamide. 10-Formyltetrahydrofolate + 5'-Phosphoribosylglycinamide <=> Tetrahydrofolate + 5'-Phosphoribosyl-N-formylglycinamide (R04325, EC 2.1.2.2). Catalysed by phosphoribosylglycinamide formyltransferase 1: Pse7367_0053.
- 5'-Phosphoribosyl-N-formylglycinamide <=> 2-(Formamido)-N1-(5'-phosphoribosyl)acetamidine. ATP + 5'-Phosphoribosyl-N-formylglycinamide + L-Glutamine + H2O <=> ADP + Orthophosphate + 2-(Formamido)-N1-(5'-phosphoribosyl)acetamidine + L-Glutamate (R04463, EC 6.3.5.3). Catalysed by phosphoribosylformylglycinamidine synthase subunit PurS: Pse7367_3497; phosphoribosylformylglycinamidine synthase subunit PurQ / glutaminase: Pse7367_3498; phosphoribosylformylglycinamidine synthase subunit PurL: Pse7367_1270.
- 2-(Formamido)-N1-(5'-phosphoribosyl)acetamidine <=> Aminoimidazole ribotide. ATP + 2-(Formamido)-N1-(5'-phosphoribosyl)acetamidine <=> ADP + Orthophosphate + Aminoimidazole ribotide (R04208, EC 6.3.3.1). Catalysed by phosphoribosylformylglycinamidine cyclo-ligase: Pse7367_1766.
- Aminoimidazole ribotide <=> 5-Carboxyamino-1-(5-phospho-D-ribosyl)imidazole. ATP + Aminoimidazole ribotide + HCO3- <=> ADP + Orthophosphate + 5-Carboxyamino-1-(5-phospho-D-ribosyl)imidazole (R07404, EC 6.3.4.18). Catalysed by 5-(carboxyamino)imidazole ribonucleotide synthase: Pse7367_0289.
- 5-Carboxyamino-1-(5-phospho-D-ribosyl)imidazole <=> 1-(5-Phospho-D-ribosyl)-5-amino-4-imidazolecarboxylate (R07405, EC 5.4.99.18). Catalysed by 5-(carboxyamino)imidazole ribonucleotide mutase: Pse7367_0291.
- 1-(5-Phospho-D-ribosyl)-5-amino-4-imidazolecarboxylate <=> 1-(5'-Phosphoribosyl)-5-amino-4-(N-succinocarboxamide)-imidazole. ATP + 1-(5-Phospho-D-ribosyl)-5-amino-4-imidazolecarboxylate + L-Aspartate <=> ADP + Orthophosphate + 1-(5'-Phosphoribosyl)-5-amino-4-(N-succinocarboxamide)-imidazole (R04591, EC 6.3.2.6). Catalysed by phosphoribosylaminoimidazole-succinocarboxamide synthase: Pse7367_1057.
- 1-(5'-Phosphoribosyl)-5-amino-4-(N-succinocarboxamide)-imidazole <=> 1-(5'-Phosphoribosyl)-5-amino-4-imidazolecarboxamide. 1-(5'-Phosphoribosyl)-5-amino-4-(N-succinocarboxamide)-imidazole <=> Fumarate + 1-(5'-Phosphoribosyl)-5-amino-4-imidazolecarboxamide (R04559, EC 4.3.2.2). Catalysed by adenylosuccinate lyase: Pse7367_2985.
- 1-(5'-Phosphoribosyl)-5-amino-4-imidazolecarboxamide <=> 1-(5'-Phosphoribosyl)-5-formamido-4-imidazolecarboxamide. 10-Formyltetrahydrofolate + 1-(5'-Phosphoribosyl)-5-amino-4-imidazolecarboxamide <=> Tetrahydrofolate + 1-(5'-Phosphoribosyl)-5-formamido-4-imidazolecarboxamide (R04560, EC 2.1.2.3). Catalysed by phosphoribosylaminoimidazolecarboxamide formyltransferase / IMP cyclohydrolase: Pse7367_1019.
- Chlorophyllide <=> Protochlorophyllide. Chlorophyllide + NADP+ <=> Protochlorophyllide + NADPH + H+ (R03845, EC 1.3.1.33). Catalysed by protochlorophyllide reductase: Pse7367_3906.
- Chlorophyllide <=> Protochlorophyllide. Chlorophyllide + Oxidized ferredoxin + 2 ADP + 2 Orthophosphate <=> Protochlorophyllide + Reduced ferredoxin + 2 ATP + 2 H2O (R06282, EC 1.3.7.7). Catalysed by light-independent protochlorophyllide reductase subunit L: Pse7367_0394; light-independent protochlorophyllide reductase subunit N: Pse7367_0393; light-independent protochlorophyllide reductase subunit B: Pse7367_1691.
- Chlorophyllide <=> Chlorophyll a. Chlorophyllide + Phytyl diphosphate <=> Chlorophyll a + Diphosphate (R06284, EC 2.5.1.62). Catalysed by chlorophyll/bacteriochlorophyll a synthase: Pse7367_1220.
- Chlorophyllide b <=> Chlorophyll b. Chlorophyllide b + Phytyl diphosphate <=> Chlorophyll b + Diphosphate (R09067, EC 2.5.1.62). Catalysed by chlorophyll/bacteriochlorophyll a synthase: Pse7367_1220.
- Bacteriochlorophyllide a <=> Geranylgeranyl bacteriochlorophyllide a. Geranylgeranyl diphosphate + Bacteriochlorophyllide a <=> Geranylgeranyl bacteriochlorophyllide a + Diphosphate (R11514, EC 2.5.1.133). Catalysed by chlorophyll/bacteriochlorophyll a synthase: Pse7367_1220.
- Divinyl chlorophyllide a <=> Divinylprotochlorophyllide. Divinyl chlorophyllide a + NADP+ <=> Divinylprotochlorophyllide + NADPH + H+ (R06286, EC 1.3.1.33). Catalysed by protochlorophyllide reductase: Pse7367_3906.
- Bacteriochlorophyll a <=> Geranylgeranyl bacteriochlorophyllide a. Bacteriochlorophyll a + 3 NADP+ <=> Geranylgeranyl bacteriochlorophyllide a + 3 NADPH + 3 H+ (R11226, EC 1.3.1.111). Catalysed by geranylgeranyl diphosphate/geranylgeranyl-bacteriochlorophyllide a reductase: Pse7367_0953.
- D-Fructose <=> D-Fructose 6-phosphate. ATP + D-Fructose <=> ADP + D-Fructose 6-phosphate (R00760, EC 2.7.1.4). Catalysed by fructokinase: Pse7367_0335.
- Sucrose <=> UDP-glucose. UDP-glucose + D-Fructose <=> UDP + Sucrose (R00806, EC 2.4.1.13). Catalysed by sucrose synthase: Pse7367_0339.
- Links UDP-glucose and UDP-6-sulfoquinovose. UDP-glucose + Sulfite <=> UDP-6-sulfoquinovose + H2O (R05775, EC 3.13.1.1). Catalysed by UDP-sulfoquinovose synthase: Pse7367_1570.
- Prephytoene diphosphate <=> all-trans-Phytoene + Diphosphate (R07270, EC 2.5.1.32). Catalysed by 15-cis-phytoene synthase: Pse7367_2694.
- Enzyme N6-(dihydrolipoyl)lysine + NAD+ <=> Enzyme N6-(lipoyl)lysine + NADH + H+ (R07618, EC 1.8.1.4). Catalysed by dihydrolipoyl dehydrogenase: Pse7367_0892.

## Other genes on the map
- Pse7367_2817: phosphate:acyl-(acyl carrier protein) acyltransferase [K03621; EC 2.3.1.274]
- Pse7367_2954: N-carbamoylputrescine amidase [K12251; EC 3.5.1.53]

## Modules complete in this genome
- Lysine biosynthesis, DAP aminotransferase pathway, aspartate => lysine (M00527)
- Tocopherol/tocotorienol biosynthesis, homogentisate + phytyl/geranylgeranyl-PP => tocopherol/tocotorienol (M00112)
- Valine/isoleucine biosynthesis, pyruvate => valine / 2-oxobutanoate => isoleucine (M00019)
- Cysteine biosynthesis, serine => cysteine (M00021)
- Tryptophan biosynthesis, chorismate => tryptophan (M00023)
- C10-C20 isoprenoid biosynthesis, bacteria (M00364)
- Pantothenate biosynthesis, valine/L-aspartate => pantothenate (M00119)
- Threonine biosynthesis, aspartate => homoserine => threonine (M00018)
- Heme biosynthesis, plants and bacteria, glutamate => heme (M00121)
- C5 isoprenoid biosynthesis, non-mevalonate pathway (M00096)
- Lycopene biosynthesis, geranylgeranyl-PP => lycopene (M00097)
- Leucine biosynthesis, 2-oxoisovalerate => 2-oxoisocaproate (M00432)
- dTDP-L-Rha biosynthesis, Glc-1P => dTDP-L-Rha (M00793)
- Ornithine-ammonia cycle (M00978)
- Zeaxanthin biosynthesis, lycopene => beta-carotene => zeaxanthin (M01045)
